Vitamins and Cofactor Biosynthesis in Cellulosimicrobium cellulans JZ5
Subsystem of EMBL GEMs Cellulosimicrobium cellulans JZ5, a genome-scale metabolic model of Cellulosimicrobium cellulans JZ5. It holds 3 reactions and 3 genes.
The model file names no subsystems; reactions are grouped by the subsystem or pathway that their identifiers have in BiGG, VMH, KEGG or MetaCyc, so a group may be only a fragment of its pathway.

1. Acyl Carrier Protein Synthase (ACPS), EC 3.6.1.-
   Coenzyme A + H2O => 2 H+ + Pantetheine 4'-phosphate + Adenosine 3',5'-bisphosphate  (cytosol)
   Genes: WP_069387112.1

2. 2C-methyl-D-erythritol 2,4 cyclodiphosphate dehydratase (MECDPDH4)
   2-C-methyl-D-erythritol 2,4-cyclodiphosphate + H+ + Ferredoxin (reduced form 4:2) => 1-hydroxy-2-methyl-2-(E)-butenyl 4-diphosphate + H2O + Ferredoxin (oxidized form 4:2)  (cytosol)
   Genes: WP_069387083.1

3. Phosphopantothenate-cysteine ligase (PPNCL), EC 6.3.2.5
   D-4'-Phosphopantothenate + CTP + L-Cysteine => N-((R)-4-Phosphopantothenoyl)-L-cysteine + CDP + H+ + Phosphate  (cytosol)
   Genes: WP_069387870.1